Vitamin B12 metabolism in Enterococcus faecalis Merz96
Subsystem of AGORA2 Enterococcus faecalis Merz96, a genome-scale metabolic model of Enterococcus faecalis Merz96, version 2.01. It holds 12 reactions and 2 genes.

1. adenosylcobinamide amidohydrolase, EC 3.5.1.90
   adenosyl-cobyric acid + 1-Aminopropan-2-ol <-> Adenosyl cobinamide + H2O  (cytosol)
   Genes: WP_002369613.1
   MetaNetX MNXR81558

2. Adenosyl cobinamide kinase, EC 2.7.1.156
   Adenosyl cobinamide + ATP -> Adenosyl cobinamide phosphate + ADP + H+  (cytosol)
   MetaNetX MNXR81559

3. Adenosyl cobinamide phosphate guanyltransferase, EC 2.7.1.156
   Adenosyl cobinamide phosphate + GTP + H+ -> Adenosine-GDP-cobinamide + Diphosphate  (cytosol)
   MetaNetX MNXR356

4. Adenosylcobalamin 5-phosphate synthase, EC 3.1.3.73
   Adenosine-GDP-cobinamide + N1-(alpha-D-ribosyl)-5,6-dimethylbenzimidazole -> Adenosylcobalamin + GMP + H+  (cytosol)
   MetaNetX MNXR81563

5. Cobinamide adenyltransferase, EC 2.5.1.17
   ATP + Cobinamide + H+ <-> Adenosyl cobinamide + triphosphate(5-)  (cytosol)
   MetaNetX MNXR81868

6. Oxygen Independent coproporphyrinogen-III oxidase, EC 1.3.99.22
   2 S-Adenosyl-L-methionine + Coproporphyrinogen III -> 2 CO2 + 2 5-Deoxyadenosine + 2 L-methionine + Protoporphyrinogen IX  (cytosol)
   MetaNetX MNXR1273

7. protoporphyrinogen oxidase (anaerobic), EC 1.3.3.4
   3 Fumarate + Protoporphyrinogen IX -> Protoporphyrin + 3 Succinate  (cytosol)
   MetaNetX MNXR69778

8. cob(I)yrinic acid a,c-diamide adenosyltransferase, EC 2.5.1.17
   ATP + Cob(I)yrinate a,c diamide + H+ -> Adenosyl cobyrinate diamide + triphosphate(5-)  (cytosol)
   Genes: 565645.4.1895_31.peg
   MetaNetX MNXR82082

9. alpha-ribazole 5-phosphate phosphatase, EC 3.1.3.-
   N1-(5-Phospho-alpha-D-ribosyl)-5,6-dimethylbenzimidazole + H2O -> phosphate + N1-(alpha-D-ribosyl)-5,6-dimethylbenzimidazole  (cytosol)
   MetaNetX MNXR4671

10. uroporphyrinogen methyltransferase, EC 2.1.1.107
   2 S-Adenosyl-L-methionine + Uroporphyrinogen III -> 2 S-Adenosyl-L-homocysteine + dihydrosirohydrochlorin + H+  (cytosol)
   MetaNetX MNXR5286

11. sirohydrochlorin dehydrogenase (NAD), EC 1.3.1.76, 2.1.1.107
   dihydrosirohydrochlorin + NAD+ -> H+ + NADH + sirohydrochlorin  (cytosol)
   MetaNetX MNXR69898

12. sirohydrochlorin ferrochelatase, EC 2.1.1.107, 1.3.1.76, 4.99.1.4
   Fe2+ + sirohydrochlorin -> 3 H+ + Siroheme  (cytosol)
   MetaNetX MNXR69900